Sulfur cycle - Natronoglycomyces albus
KEGG pathway nav01320
Organism: Natronoglycomyces albus (Prokaryotes > Bacteria > Actinomycetota > Natronoglycomyces)
Projected from a reference pathway through KEGG orthologs, so not all of it need apply to this organism.
Class: Pathway map

Assimilatory sulfate reduction, sulfate => H2S (module M00176, partly present)
1) Sulfate => Adenylyl sulfate. ATP + Sulfate <=> Diphosphate + Adenylyl sulfate (R00529, EC 2.7.7.4). Catalysed by sulfate adenylyltransferase subunit 1: cysN (JQS30_04315); sulfate adenylyltransferase subunit 2: cysD (JQS30_04310); sulfate adenylyltransferase: cysC (JQS30_12495).
2) Adenylyl sulfate => 3'-Phosphoadenylyl sulfate. Reaction R00509. No gene is listed for this step.
3) 3'-Phosphoadenylyl sulfate => Sulfite. Thioredoxin + 3'-Phosphoadenylyl sulfate <=> Thioredoxin disulfide + Sulfite + Adenosine 3',5'-bisphosphate (R02021, EC 1.8.4.8). Catalysed by phosphoadenosine phosphosulfate reductase: JQS30_11645.
4) Sulfite => Hydrogen sulfide. Hydrogen sulfide + 6 Oxidized ferredoxin + 3 H2O <=> Sulfite + 6 Reduced ferredoxin + 6 H+ (R00859, EC 1.8.7.1). Catalysed by sulfite reductase (ferredoxin): JQS30_11655.

Further reactions
  Hydrogen sulfide => L-Cysteine. O-Acetyl-L-serine + Hydrogen sulfide <=> L-Cysteine + Acetate (R00897, EC 2.5.1.47). Catalysed by cysteine synthase: JQS30_03960, JQS30_13910.

Modules complete in this genome
  Cysteine biosynthesis, serine => cysteine (M00021)
